A KEGG organism pathway
Organism: Mycoplasma mycoides subsp. mycoides SC PG1 (Prokaryotes > Bacteria > Mycoplasmatota > Mycoplasma)
Projected from a reference pathway through KEGG orthologs, so not all of it need apply to this organism.

Reaction sequence 1 (genes listed for only part of it):
1. ADP => dADP. dADP + Thioredoxin disulfide + H2O <=> Thioredoxin + ADP (R02017, EC 1.17.4.1). Catalysed by ribonucleoside-diphosphate reductase alpha chain: nrdE (MSC_0853); ribonucleoside-diphosphate reductase beta chain: nrdF (MSC_0855).
2. dADP <=> dATP. Reaction R01137. No gene is listed for this step.
3. New starting compound: GDP => dGDP. dGDP + Thioredoxin disulfide + H2O <=> GDP + Thioredoxin (R02019, EC 1.17.4.1). Catalysed by ribonucleoside-diphosphate reductase alpha chain: nrdE; ribonucleoside-diphosphate reductase beta chain: nrdF.
4. dGDP <=> dGTP. Reaction R01857. No gene is listed for this step.
5. New starting compound: CDP => dCDP. dCDP + Thioredoxin disulfide + H2O <=> Thioredoxin + CDP (R02024, EC 1.17.4.1). Catalysed by ribonucleoside-diphosphate reductase alpha chain: nrdE; ribonucleoside-diphosphate reductase beta chain: nrdF.
6. dCDP <=> dCTP. Reaction R02326. No gene is listed for this step.
7. New starting compound: UDP <=> dUDP. dUDP + Thioredoxin disulfide + H2O <=> Thioredoxin + UDP (R02018, EC 1.17.4.1). Catalysed by ribonucleoside-diphosphate reductase alpha chain: nrdE; ribonucleoside-diphosphate reductase beta chain: nrdF.
8. dUDP <=> dUTP. Reaction R02331. No gene is listed for this step.

Reaction sequence 2 (genes listed for only part of it):
1. IMP => N6-(1,2-Dicarboxyethyl)-AMP. GTP + IMP + L-Aspartate <=> GDP + Orthophosphate + N6-(1,2-Dicarboxyethyl)-AMP (R01135, EC 6.3.4.4). Catalysed by adenylosuccinate synthase: purA (MSC_0850).
2. N6-(1,2-Dicarboxyethyl)-AMP => AMP. N6-(1,2-Dicarboxyethyl)-AMP <=> Fumarate + AMP (R01083, EC 4.3.2.2). Catalysed by adenylosuccinate lyase: purB (MSC_0849).
3. AMP <=> ADP. ATP + AMP <=> 2 ADP (R00127, EC 2.7.4.3). Catalysed by adenylate kinase: adk (MSC_0725).
4. ADP <=> ATP. Reaction R00331. No gene is listed for this step.

Reaction sequence 3 (genes listed for only part of it):
1. UMP <=> UDP. ATP + UMP <=> ADP + UDP (R00158, EC 2.7.4.22). Catalysed by uridylate kinase: pyrH (MSC_0601).
2. UDP <=> UTP. Reaction R00156. No gene is listed for this step.
3. UTP => CTP. ATP + UTP + Ammonia <=> ADP + Orthophosphate + CTP (R00571, EC 6.3.4.2). Catalysed by CTP synthase: ctrA (MSC_0134). Alternatively: ATP + UTP + L-Glutamine + H2O <=> ADP + Orthophosphate + CTP + L-Glutamate (R00573, EC 6.3.4.2). Catalysed by CTP synthase: ctrA.
4. CTP <=> CDP. Reaction R00570. No gene is listed for this step.

Further reactions:
  dTMP => dTDP. ATP + dTMP <=> ADP + dTDP (R02094, EC 2.7.4.9). Catalysed by dTMP kinase: tmk (MSC_0046).
  Inosine <=> Hypoxanthine. Inosine + Orthophosphate <=> Hypoxanthine + alpha-D-Ribose 1-phosphate (R01863, EC 2.4.2.1). Catalysed by purine-nucleoside phosphorylase: pnp (MSC_0835).
  GMP <=> GDP. ATP + GMP <=> ADP + GDP (R00332, EC 2.7.4.8). Catalysed by guanylate kinase: gmk (MSC_0218).
  Guanosine <=> Guanine. Guanosine + Orthophosphate <=> Guanine + alpha-D-Ribose 1-phosphate (R02147, EC 2.4.2.1). Catalysed by purine-nucleoside phosphorylase: pnp.
  Adenine <=> AMP. AMP + Diphosphate <=> Adenine + 5-Phospho-alpha-D-ribose 1-diphosphate (R00190, EC 2.4.2.7). Catalysed by adenine phosphoribosyltransferase: apt (MSC_0474).
  Hypoxanthine => IMP. IMP + Diphosphate <=> Hypoxanthine + 5-Phospho-alpha-D-ribose 1-diphosphate (R01132, EC 2.4.2.8). Catalysed by hypoxanthine phosphoribosyltransferase: hpt (MSC_0256), hpt (MSC_0848).
  GMP => IMP. IMP + Ammonia + NADP+ <=> GMP + NADPH + H+ (R01134, EC 1.7.1.7). Catalysed by GMP reductase: guaC (MSC_0050).
  Deoxyguanosine <=> Guanine. Deoxyguanosine + Orthophosphate <=> Guanine + 2-Deoxy-D-ribose 1-phosphate (R01969, EC 2.4.2.1). Catalysed by purine-nucleoside phosphorylase: pnp.
  Guanine => GMP. GMP + Diphosphate <=> Guanine + 5-Phospho-alpha-D-ribose 1-diphosphate (R01229, EC 2.4.2.8). Catalysed by hypoxanthine phosphoribosyltransferase: hpt.
  dGMP <=> dGDP. ATP + dGMP <=> ADP + dGDP (R02090, EC 2.7.4.8). Catalysed by guanylate kinase: gmk.
  Uracil => UMP. UMP + Diphosphate <=> Uracil + 5-Phospho-alpha-D-ribose 1-diphosphate (R00966, EC 2.4.2.9). Catalysed by uracil phosphoribosyltransferase: upp (MSC_0893).
  Uridine => UMP. ATP + Uridine <=> ADP + UMP (R00964, EC 2.7.1.48). Catalysed by uridine kinase: udk (MSC_0552).
  Uridine => UMP. GTP + Uridine <=> GDP + UMP (R00968, EC 2.7.1.48). Catalysed by uridine kinase: udk.
  Uridine <=> Uracil. Uridine + Orthophosphate <=> Uracil + alpha-D-Ribose 1-phosphate (R01876, EC 2.4.2.2). Catalysed by pyrimidine-nucleoside phosphorylase: deoA (MSC_0830).
  Cytidine => CMP. ATP + Cytidine <=> ADP + CMP (R00513, EC 2.7.1.48). Catalysed by uridine kinase: udk.
  CMP <=> CDP. ATP + CMP <=> ADP + CDP (R00512, EC 2.7.4.25). Catalysed by CMP/dCMP kinase: cmk (MSC_0407).
  Cytidine => CMP. GTP + Cytidine <=> GDP + CMP (R00517, EC 2.7.1.48). Catalysed by uridine kinase: udk.
  Cytidine <=> Cytosine. Cytidine + Orthophosphate <=> Cytosine + alpha-D-Ribose 1-phosphate (R02296, EC 2.4.2.2). Catalysed by pyrimidine-nucleoside phosphorylase: deoA.
  dCMP => dUMP. dCMP + H2O <=> dUMP + Ammonia (R01663, EC 3.5.4.12). Catalysed by dCMP deaminase: dctD (MSC_0581).
  dUMP => dUDP. ATP + dUMP <=> ADP + dUDP (R02098, EC 2.7.4.9). Catalysed by dTMP kinase: tmk.
  Deoxyuridine => dUMP. ATP + Deoxyuridine <=> ADP + dUMP (R02099, EC 2.7.1.21). Catalysed by thymidine kinase: tdk (MSC_0149).
  Deoxycytidine => dCMP. ATP + Deoxycytidine <=> ADP + dCMP (R01666, EC 2.7.1.74). Catalysed by deoxyadenosine/deoxycytidine kinase: MSC_0325, MSC_0444.
  dCMP <=> dCDP. ATP + dCMP <=> ADP + dCDP (R01665, EC 2.7.4.25). Catalysed by CMP/dCMP kinase: cmk.
  Thymidine => dTMP. ATP + Thymidine <=> ADP + dTMP (R01567, EC 2.7.1.21). Catalysed by thymidine kinase: tdk.
  Thymidine <=> Thymine. Thymidine + Orthophosphate <=> Thymine + 2-Deoxy-D-ribose 1-phosphate (R01570, EC 2.4.2.2). Catalysed by pyrimidine-nucleoside phosphorylase: deoA.
  Adenosine <=> Adenine. Adenosine + Orthophosphate <=> Adenine + alpha-D-Ribose 1-phosphate (R01561, EC 2.4.2.1). Catalysed by purine-nucleoside phosphorylase: pnp.
  Xanthine => Xanthosine 5'-phosphate. Xanthosine 5'-phosphate + Diphosphate <=> Xanthine + 5-Phospho-alpha-D-ribose 1-diphosphate (R02142, EC 2.4.2.8). Catalysed by hypoxanthine phosphoribosyltransferase: hpt.
  Xanthosine <=> Xanthine. Xanthosine + Orthophosphate <=> Xanthine + alpha-D-Ribose 1-phosphate (R02297, EC 2.4.2.1). Catalysed by purine-nucleoside phosphorylase: pnp.
  XTP => Xanthosine 5'-phosphate. XTP + H2O <=> Xanthosine 5'-phosphate + Diphosphate (R02720, EC 3.6.1.66). Catalysed by XTP/dITP diphosphohydrolase: MSC_0616.
  dITP => 2'-Deoxyinosine 5'-phosphate. dITP + H2O <=> 2'-Deoxyinosine 5'-phosphate + Diphosphate (R03531, EC 3.6.1.66). Catalysed by XTP/dITP diphosphohydrolase: MSC_0616.
  Deoxyinosine <=> Hypoxanthine. Deoxyinosine + Orthophosphate <=> Hypoxanthine + 2-Deoxy-D-ribose 1-phosphate (R02748, EC 2.4.2.1). Catalysed by purine-nucleoside phosphorylase: pnp.
  dAMP <=> dADP. ATP + dAMP <=> ADP + dADP (R01547, EC 2.7.4.3). Catalysed by adenylate kinase: adk.
  Deoxyadenosine => dAMP. ATP + Deoxyadenosine <=> ADP + dAMP (R02089, EC 2.7.1.76). Catalysed by deoxyadenosine/deoxycytidine kinase: MSC_0325, MSC_0444.
  Deoxyadenosine <=> Adenine. Deoxyadenosine + Orthophosphate <=> Adenine + 2-Deoxy-D-ribose 1-phosphate (R02557, EC 2.4.2.1). Catalysed by purine-nucleoside phosphorylase: pnp.

The pathway described above: Nucleotide metabolism - Mycoplasma mycoides subsp. mycoides SC PG1
KEGG pathway mmy01232
Class: Pathway map
